MegaModel for ASV00001 from 2 GCFs (ModelSEED/ProjectNotebooks): Methylglyoxal Metabolism
Organism: an organism or community that the file does not name
3 reactions and 5 genes.
The model file names no subsystems; reactions are grouped by the subsystem or pathway that their identifiers have in BiGG, VMH, KEGG or MetaCyc, so a group may be only a fragment of its pathway.

- Dihydroxyacetone phosphate => methylglyoxal + phosphate in the cytosol. Methylglyoxal Synthase (EC 4.2.3.3), encoded by A4V09_RS10885 or A4V09_RS06955 or A4V09_RS06155. Rhea 17940; KEGG R01016; MetaNetX MNXR101551.
- methylglyoxal + Reduced glutathione => (R)-S-lactoylglutathionate(1-) in the cytosol. Lactoylglutathione Lyase (EC 4.4.1.5), encoded by A4V09_RS13770. Rhea 19072; KEGG R02530; MetaNetX MNXR100355.
- (R)-S-lactoylglutathionate(1-) + H2O => Reduced glutathione + H+ + D-lactate in the cytosol. Hydroxyacylglutathione Hydrolase (EC 3.1.2.6), encoded by A4V09_RS10005. Rhea 25248; KEGG R01736; MetaNetX MNXR100353.

Genes: A4V09_RS10005, A4V09_RS13770, A4V09_RS10885, A4V09_RS06955, A4V09_RS06155